28449.59 (emmamglass/Bacterial_Pathogens_GENRE_Database): Transport
Organism: Neisseria subflava
38 reactions.
The model file names no subsystems; reactions are grouped by the subsystem or pathway that their identifiers have in BiGG, VMH, KEGG or MetaCyc, so a group may be only a fragment of its pathway.

1. Co(III) Reductase: S. oneidensis
   methymenaquinol 7 [extracellular] + 2 Co3+ [extracellular] <-> methylmenaquinone 7 [cytosol] + 2 H+ [cytosol] + 2 Co2+ [cytosol]

2. cobalt (Co+2) transport via diffusion (extracellular to periplasm)
   Co2+ [extracellular] <-> Co2+ [cytosol]

3. Manganese oxide reductase
   2 H+ [extracellular] + methymenaquinol 7 [extracellular] + Manganese(IV) oxide [extracellular] <-> 2 H2O [cytosol] + Mn2+ [cytosol] + methylmenaquinone 7 [cytosol]

4. manganese transport in via proton symport, EC 2.A.55.-.-
   Mn2+ [extracellular] + H+ [extracellular] <-> Mn2+ [cytosol] + H+ [cytosol]

5. Tetrathionate Reductase
   Tetrathionate [extracellular] + methymenaquinol 7 [extracellular] <-> 2 H2S2O3 [cytosol] + methylmenaquinone 7 [cytosol]

6. fatty acid peroxisomal transport
   hexacosanoate [extracellular] <-> hexacosanoate [cytosol]

7. electrogenic potassium:proton antiport
   2 H+ [extracellular] + K+ [extracellular] <-> K+ [cytosol] + 2 H+ [cytosol]

8. Mitochondrial thiamine pyrophosphate carrier 1
   TPP [extracellular] <-> TPP [cytosol]

9. magnesium (Mg+2) transport in/out via proton antiport (periplasm)
   2 H+ [extracellular] + Mg [extracellular] <-> 2 H+ [cytosol] + Mg [cytosol]

10. Squalene-2,3-epoxide endoplamic reticular transport
   Squalene 2,3-oxide [extracellular] <-> Squalene 2,3-oxide [cytosol]

11. ADP:ATP exchange
   Phosphate [extracellular] <-> ATP [cytosol] + ADP [cytosol] + Phosphate [cytosol]

12. Transport of dethiobiotin, mitochondrial
   Dethiobiotin [extracellular] <-> Dethiobiotin [cytosol]

13. Cotransport of L-histidine and H+
   2 H+ [extracellular] + 2 L-Histidine [extracellular] <-> 2 H+ [cytosol] + 2 L-Histidine [cytosol]

14. calcium (Ca+2) transport via diffusion (extracellular to periplasm)
   Ca2+ [extracellular] <-> Ca2+ [cytosol]

15. Light_rxn_2
   3 ADP [cytosol] + 3 Phosphate [extracellular] + 14 H+ [extracellular] <-> 3 H2O [cytosol] + 3 ATP [cytosol] + 11 H+ [cytosol]

16. ATP-dependent permease AUS1
   Episterol [extracellular] <-> Episterol [cytosol]

17. Trans-Rxnbwi-115401.Ce.Maizeexp.Oh_Oh
   H2O [extracellular] <-> H2O [cytosol]

18. L-threonine  via sodium symport (periplasm)
   L-Threonine [extracellular] + Na+ [extracellular] <-> L-Threonine [cytosol] + Na+ [cytosol]

19. Chloride/Proton Antiport
   2 Cl- [extracellular] + H+ [extracellular] <-> H+ [cytosol] + 2 Cl- [cytosol]

20. Cotransport of L-glycine and H+
   2 Glycine [extracellular] + 2 H+ [extracellular] <-> 2 Glycine [cytosol] + 2 H+ [cytosol]

21. L-isoleucine transport via diffusion (extracellular to periplasm)
   L-Isoleucine [extracellular] <-> L-Isoleucine [cytosol]

22. Cotransport of L-alanine and H+
   2 L-Alanine [extracellular] + 2 H+ [extracellular] <-> 2 L-Alanine [cytosol] + 2 H+ [cytosol]

23. Cotransport of L-cysteine and H+
   2 H+ [extracellular] + 2 L-Cysteine [extracellular] <-> 2 H+ [cytosol] + 2 L-Cysteine [cytosol]

24. Aspartate:Na+ symporter
   L-Aspartate [extracellular] + Na+ [extracellular] <-> L-Aspartate [cytosol] + Na+ [cytosol]

25. Cotransport of L-serine and H+
   2 L-Serine [extracellular] + 2 H+ [extracellular] <-> 2 L-Serine [cytosol] + 2 H+ [cytosol]

26. Trans-Rxnavi-26568.Ce
   O2 [extracellular] <-> O2 [cytosol]

27. Cotransport of L-leucine and H+
   2 H+ [extracellular] + 2 L-Leucine [extracellular] <-> 2 H+ [cytosol] + 2 L-Leucine [cytosol]

28. Trans-Rxnbwi-115637.Ce.Maizeexp.Tyr_Tyr, EC 2.A.3.1.-
   L-Tyrosine [extracellular] + H+ [extracellular] <-> H+ [cytosol] + L-Tyrosine [cytosol]

29. -
   L-Glutamate [extracellular] + L-Proline [extracellular] <-> L-Glutamate [cytosol] + L-Proline [cytosol]

30. Trans-Rxnbwi-115362.Ce.Maizeexp.Val_Val
   L-Valine [extracellular] <-> L-Valine [cytosol]

31. L-Lysine Transport Out Via Proton Antiport Reversible
   L-Lysine [extracellular] + H+ [extracellular] <-> L-Lysine [cytosol] + H+ [cytosol]

32. Cotransport of L-phenylalanine and H+
   2 L-Phenylalanine [extracellular] + 2 H+ [extracellular] <-> 2 L-Phenylalanine [cytosol] + 2 H+ [cytosol]

33. sodium independent glutamine/arginine exchange
   L-Arginine [extracellular] + L-Glutamine [extracellular] <-> L-Arginine [cytosol] + L-Glutamine [cytosol]

34. Cotransport of L-methionine and H+
   2 L-Methionine [extracellular] + 2 H+ [extracellular] <-> 2 L-Methionine [cytosol] + 2 H+ [cytosol]

35. Trans-Rxnbwi-115637.Ce.Maizeexp.Trp_Trp, EC 2.A.3.1.-
   L-Tryptophan [extracellular] + H+ [extracellular] <-> L-Tryptophan [cytosol] + H+ [cytosol]

36. Trans-Rxnbwi-115637.Ce.Maizeexp.Asn_Asn
   H+ [extracellular] + L-Asparagine [extracellular] <-> H+ [cytosol] + L-Asparagine [cytosol]

37. D-Glucose Transport Via Pep:Pyr Pts
   D-Glucose [extracellular] + Phosphoenolpyruvate [cytosol] -> Pyruvate [cytosol] + D-glucose-6-phosphate [cytosol]

38. Ferric Iron Updtake (Oxidizing), Plasma Membrane
   O2 [extracellular] + 4 H+ [extracellular] + 4 Fe2+ [extracellular] <-> 2 H2O [cytosol] + 4 fe3 [cytosol]